Threonine and Lysine Metabolism in Escherichia coli (genome 562.46737)
Subsystem of BiGGr 562_46737, a genome-scale metabolic model of Escherichia coli (genome 562.46737). It holds 19 reactions and 25 genes.
The model file names no subsystems; reactions are grouped by the subsystem or pathway that their identifiers have in BiGG, VMH, KEGG or MetaCyc, so a group may be only a fragment of its pathway.

- H2O + N-(3-carboxylatopropionyl)-LL-2,6-diaminopimelate(2-) -> (2S,6S)-2,6-diaminopimelic acid dizwitterion + succinate(2-) in the cytosol. succinyl-diaminopimelate desuccinylase (EC 3.5.1.18), encoded by BNDDDPBB_01373.
- (2S,6S)-2,6-diaminopimelic acid dizwitterion <-> meso-2,6-diaminopimelic acid dizwitterion in the cytosol. diaminopimelate epimerase (EC 5.1.1.7), encoded by BNDDDPBB_05281.
- meso-2,6-diaminopimelic acid dizwitterion + hydron -> CO2 + L-lysinium(1+) in the cytosol. diaminopimelate decarboxylase (EC 4.1.1.20), encoded by BNDDDPBB_00993.
- L-lysinium(1+) <-> (3S)-3,6-diammoniohexanoate in the cytosol. lysine 2,3-aminomutase (EC 5.4.3.2), encoded by BNDDDPBB_04919.
- hydron + L-lysinium(1+) -> cadaverine(2+) + CO2 in the cytosol. lysine decarboxylase (EC 4.1.1.18), encoded by BNDDDPBB_04501 or BNDDDPBB_04934.
- ATP(4-) + L-homoserine -> ADP(3-) + hydron + O-phosphonato-L-homoserine(2-) in the cytosol. homoserine kinase (EC 2.7.1.39), encoded by BNDDDPBB_04682.
- L-aspartate(1-) + ATP(4-) <-> 4-phosphonato-L-aspartic acid(2-) + ADP(3-) in the cytosol. aspartate kinase (EC 2.7.2.4), encoded by BNDDDPBB_04683 or BNDDDPBB_05138 or BNDDDPBB_05045.
- L-aspartic acid 4-semialdehyde + NADP(3-) + phosphate <-> 4-phosphonato-L-aspartic acid(2-) + hydron + NADPH(4-) in the cytosol. aspartate-semialdehyde dehydrogenase (EC 1.2.1.11), encoded by BNDDDPBB_00405.
- (S)-2,3-dihydrodipicolinate(2-) + hydron + NADPH(4-) -> NADP(3-) + (S)-2,3,4,5-tetrahydrodipicolinate(2-) in the cytosol. dihydrodipicolinate reductase (NADPH) (EC 1.3.1.26), encoded by BNDDDPBB_04654.
- L-homoserine + NADP(3-) <-> L-aspartic acid 4-semialdehyde + hydron + NADPH(4-) in the cytosol. homoserine dehydrogenase (NADPH) (EC 1.1.1.3), encoded by BNDDDPBB_05138 or BNDDDPBB_04683.
- L-aspartic acid 4-semialdehyde + pyruvate -> (S)-2,3-dihydrodipicolinate(2-) + 2 H2O + hydron in the cytosol. dihydrodipicolinate synthase, encoded by BNDDDPBB_01365.
- L-allothreonine zwitterion + NADP(3-) <-> L-2-amino-3-oxobutanoic acid + hydron + NADPH(4-) in the cytosol. L-allo-threonine dehydrogenase (EC 1.1.1.381), encoded by BNDDDPBB_02653.
- L-2-amino-3-oxobutanoic acid + hydron -> ammonioacetone + CO2 in the cytosol. L-2-amino-3-oxobutanoate decarboxylation (spontaneous) (EC 1.1.1.381), spontaneous (no gene).
- ammonioacetone + hydron + NADH(2-) <-> (2R)-2-hydroxypropylammonium + NAD(1-) in the cytosol. aminopropanol dehydrogenase reversible (EC 1.1.1.75, 2.3.1.37), encoded by BNDDDPBB_05133.
- H2O + succinyl-CoA(5-) + (S)-2,3,4,5-tetrahydrodipicolinate(2-) -> coenzyme A(4-) + L-2-succinylamino-6-oxoheptanedioate(3-) in the cytosol. tetrahydrodipicolinate succinylase (EC 2.3.1.117), encoded by BNDDDPBB_04522.
- 2-oxoglutarate(2-) + N-(3-carboxylatopropionyl)-LL-2,6-diaminopimelate(2-) <-> L-glutamate(1-) + L-2-succinylamino-6-oxoheptanedioate(3-) in the cytosol. succinyldiaminopimelate transaminase (EC 2.6.1.17), encoded by BNDDDPBB_00474 or BNDDDPBB_02849 or BNDDDPBB_02262 or BNDDDPBB_01177 or BNDDDPBB_03691.
- H2O + O-phosphonato-L-threonine(2-) -> phosphate + L-threonine zwitterion in the periplasm. phospho-L-threonine phosphatase (periplasmic) (EC 3.1.3), encoded by BNDDDPBB_05014 or BNDDDPBB_04259.
- L-allothreonine zwitterion -> acetaldehyde + glycine in the cytosol. L-allo-Threonine Aldolase, encoded by BNDDDPBB_01286 or BNDDDPBB_03726.
- L-threonine zwitterion -> acetaldehyde + glycine in the cytosol. Threonine aldolase (EC 4.1.2.48, 4.1.2.5), encoded by BNDDDPBB_01286 or BNDDDPBB_03726.

Genes: BNDDDPBB_04919, BNDDDPBB_01373, BNDDDPBB_05281, BNDDDPBB_04654, BNDDDPBB_04682, BNDDDPBB_00474, BNDDDPBB_02849, BNDDDPBB_02262, BNDDDPBB_01177, BNDDDPBB_03691, BNDDDPBB_01365, BNDDDPBB_04683, BNDDDPBB_05138, BNDDDPBB_05045, BNDDDPBB_00405, BNDDDPBB_00993, BNDDDPBB_05014, BNDDDPBB_04259, BNDDDPBB_04501, BNDDDPBB_04934, BNDDDPBB_04522, BNDDDPBB_01286, BNDDDPBB_03726, BNDDDPBB_02653, BNDDDPBB_05133